160.25 (emmamglass/Bacterial_Pathogens_GENRE_Database): Pyruvate metabolism
Organism: Treponema pallidum
5 reactions and 5 genes.
The model file names no subsystems; reactions are grouped by the subsystem or pathway that their identifiers have in BiGG, VMH, KEGG or MetaCyc, so a group may be only a fragment of its pathway.
Identifiers like tphg:FUT81_05590 are KEGG genes, often of other species, which seem to stand in for this genome's matching genes.

1. Glyoxalase Ii, EC 3.1.2.6
   (R)-S-Lactoylglutathione + H2O ⇌ GSH + D-Lactate + H+  (cytosol)
   Genes: tphg:FUT81_05590

2. D-Lactate Dehydrogenase, EC 1.1.1.28
   NAD + D-Lactate ⇌ NADH + Pyruvate + H+  (cytosol)
   Genes: tpa:TP_0037

3. Ppdk, EC 2.7.9.1
   ATP + Phosphate + Pyruvate → PPi + AMP + Phosphoenolpyruvate + 2 H+  (cytosol)
   Genes: tpp:TPASS_0746

4. (S)-Malate:(acceptor) oxidoreductase, EC 1.1.5.4
   FAD + L-Malate ⇌ Oxaloacetate + FADH2  (cytosol)

5. Oxaloacetate Carboxy-Lyase (Pyruvate-Forming), EC 1.1.1.38, 1.1.1.40, 4.1.1.112
   Oxaloacetate + H+ → CO2 + Pyruvate  (cytosol)
   Genes: tpa:TP_0055 or tpa:TP_0056

Genes: tpa:TP_0055, tpa:TP_0056, tpp:TPASS_0746, tphg:FUT81_05590, tpa:TP_0037